One subsystem of Staphylococcus_aureus_subsp._aureus_N315_SEED_model (yw595/SEED), a genome-scale metabolic model of Staphylococcus aureus subsp. aureus N315: 9 reactions and 8 genes.

1. (S)-3-Hydroxy-3-methylglutaryl-CoA acetoacetyl-CoA-lyase, EC 2.3.3.10
   H2O + Acetyl-CoA + Acetoacetyl-CoA => CoA + H+ + HMG-CoA  (cytosol)
   Genes: peg.2419

2. (R)-Mevalonate:NADP+ oxidoreductase (CoA acylating), EC 1.1.1.34
   2 NADPH + 2 H+ + HMG-CoA => 2 NADP + CoA + Mevalonic acid  (cytosol)
   Genes: peg.2418

3. ATP:(R)-mevalonate 5-phosphotransferase, EC 2.7.1.36
   ATP + Mevalonic acid <=> ADP + 5-phosphomevalonate  (cytosol)
   Genes: peg.562

4. ATP:(R)-5-phosphomevalonate phosphotransferase, EC 2.7.4.2
   ATP + 5-phosphomevalonate <=> ADP + 5-diphosphomevalonate  (cytosol)
   Genes: peg.564

5. ATP:(R)-5-diphosphomevalonate carboxy-lyase (dehydrating), EC 4.1.1.33
   ATP + 5-diphosphomevalonate => ADP + Phosphate + CO2 + Isopentenyldiphosphate  (cytosol)
   Genes: peg.563

6. Isopentenyl-diphosphate delta3-delta2-isomerase, EC 5.3.3.2
   Isopentenyldiphosphate <=> DMAPP  (cytosol)
   Genes: peg.2221

7. di-trans,poly-cis-Decaprenyl-diphosphate:isopentenyl-diphosphate, EC 2.5.1.31
   7 Isopentenyldiphosphate + trans,trans,cis-Geranylgeranyl diphosphate => 7 PPi + Bactoprenyl diphosphate  (cytosol)
   Genes: peg.1138

8. Farnesyl diphosphate:Isopentenyl diphosphate farnesyl transferase, EC 2.5.1.-
   Isopentenyldiphosphate + Farnesyldiphosphate => PPi + trans,trans,cis-Geranylgeranyl diphosphate  (cytosol)
   Genes: peg.1138

9. ATP: 4-(Cytidine 5'-diphospho)-2-C-methyl-D-erythritol, EC 2.7.1.148
   ATP + 4--cytidine5-diphospho-2-C-methyl-D-erythritol <=> ADP + 2-phospho-4--cytidine5-diphospho-2-C-methyl-D-erythritol  (cytosol)
   Genes: peg.466

Subsystem: Mevalonate Branch of Isoprenoid Biosynthesis